# Nucleotide metabolism - Salinigranum rubrum
KEGG pathway srub01232
Organism: Salinigranum rubrum (Prokaryotes > Archaea > Methanobacteriota > Salinigranum)
Derived from the reference map by orthology, which does not show that the pathway is active here.
Class: Pathway map

Pyrimidine ribonucleotide biosynthesis, UMP => UDP/UTP,CDP/CTP (module M00052, complete in this genome):
(1) UMP <=> UDP. ATP + UMP <=> ADP + UDP (R00158, EC 2.7.4.22). Catalysed by uridylate kinase: C2R22_17860.
(2) UDP <=> UTP. ATP + UDP <=> ADP + UTP (R00156, EC 2.7.4.6). Catalysed by nucleoside-diphosphate kinase: C2R22_12355.
(3) UTP => CTP. ATP + UTP + Ammonia <=> ADP + Orthophosphate + CTP (R00571, EC 6.3.4.2). Catalysed by CTP synthase: C2R22_16165. Alternatively: ATP + UTP + L-Glutamine + H2O <=> ADP + Orthophosphate + CTP + L-Glutamate (R00573, EC 6.3.4.2). Catalysed by CTP synthase: C2R22_16165.
(4) CTP <=> CDP. ATP + CDP <=> ADP + CTP (R00570, EC 2.7.4.6). Catalysed by nucleoside-diphosphate kinase: C2R22_12355.

Adenine ribonucleotide biosynthesis, IMP => ADP,ATP (module M00049, complete in this genome):
(1) IMP => N6-(1,2-Dicarboxyethyl)-AMP. GTP + IMP + L-Aspartate <=> GDP + Orthophosphate + N6-(1,2-Dicarboxyethyl)-AMP (R01135, EC 6.3.4.4). Catalysed by adenylosuccinate synthase: C2R22_07230.
(2) N6-(1,2-Dicarboxyethyl)-AMP => AMP. N6-(1,2-Dicarboxyethyl)-AMP <=> Fumarate + AMP (R01083, EC 4.3.2.2). Catalysed by adenylosuccinate lyase: C2R22_07010.
(3) AMP <=> ADP. ATP + AMP <=> 2 ADP (R00127, EC 2.7.4.3). Catalysed by adenylate kinase: C2R22_14465; adenylate kinase: C2R22_08270.
(4) ADP <=> ATP. ATP + NDP <=> ADP + Nucleoside triphosphate (R00331, EC 2.7.4.6). Catalysed by nucleoside-diphosphate kinase: C2R22_12355.

Deoxyribonucleotide biosynthesis, ADP/GDP/CDP/UDP => dATP/dGTP/dCTP/dUTP (module M00053, partly present):
(1) ADP => dADP. dADP + Thioredoxin disulfide + H2O <=> Thioredoxin + ADP (R02017, EC 1.17.4.1). Catalysed by ribonucleoside-diphosphate reductase alpha chain: C2R22_15175.
(2) dADP <=> dATP. ATP + dADP <=> ADP + dATP (R01137, EC 2.7.4.6). Catalysed by nucleoside-diphosphate kinase: C2R22_12355.
(3) New starting compound: GDP => dGDP. dGDP + Thioredoxin disulfide + H2O <=> GDP + Thioredoxin (R02019, EC 1.17.4.1). Catalysed by ribonucleoside-diphosphate reductase alpha chain: C2R22_15175.
(4) dGDP <=> dGTP. ATP + dGDP <=> ADP + dGTP (R01857, EC 2.7.4.6). Catalysed by nucleoside-diphosphate kinase: C2R22_12355.
(5) New starting compound: CDP => dCDP. dCDP + Thioredoxin disulfide + H2O <=> Thioredoxin + CDP (R02024, EC 1.17.4.1). Catalysed by ribonucleoside-diphosphate reductase alpha chain: C2R22_15175.
(6) dCDP <=> dCTP. ATP + dCDP <=> ADP + dCTP (R02326, EC 2.7.4.6). Catalysed by nucleoside-diphosphate kinase: C2R22_12355.
(7) New starting compound: UDP <=> dUDP. dUDP + Thioredoxin disulfide + H2O <=> Thioredoxin + UDP (R02018, EC 1.17.4.1). Catalysed by ribonucleoside-diphosphate reductase alpha chain: C2R22_15175.
(8) dUDP <=> dUTP. ATP + dUDP <=> ADP + dUTP (R02331, EC 2.7.4.6). Catalysed by nucleoside-diphosphate kinase: C2R22_12355.

Pyrimidine deoxyribonucleotide biosynthesis, UDP => dTTP (module M00938, partly present):
(1) UDP <=> dUDP. Reaction R02018 (C2R22_15175), as in step 7 of module M00053.
(2) dUDP <=> dUTP. Reaction R02331 (C2R22_12355), as in step 8 of module M00053.
(3) dUTP => dUMP. dUTP + H2O <=> dUMP + Diphosphate (R02100, EC 3.6.1.23). Catalysed by dUTP diphosphatase: C2R22_18110.
(4) dUMP => dTMP. dUMP + 5,10-Methylenetetrahydrofolate <=> Dihydrofolate + dTMP (R02101, EC 2.1.1.45). Catalysed by thymidylate synthase: thyA (C2R22_10465).
(5) dTMP => dTDP. ATP + dTMP <=> ADP + dTDP (R02094, EC 2.7.4.9). Catalysed by dTMP kinase: C2R22_17255.
(6) dTDP <=> dTTP. ATP + dTDP <=> ADP + dTTP (R02093, EC 2.7.4.6). Catalysed by nucleoside-diphosphate kinase: C2R22_12355.

Guanine ribonucleotide biosynthesis, IMP => GDP,GTP (module M00050, partly present):
(1) IMP => Xanthosine 5'-phosphate. IMP + NAD+ + H2O <=> Xanthosine 5'-phosphate + NADH + H+ (R01130, EC 1.1.1.205). Catalysed by IMP dehydrogenase: C2R22_08095.
(2) Xanthosine 5'-phosphate => GMP. ATP + Xanthosine 5'-phosphate + Ammonia <=> AMP + Diphosphate + GMP (R01230, EC 6.3.5.2). Catalysed by GMP synthase (glutamine-hydrolysing): C2R22_02190, C2R22_03930, C2R22_16170, C2R22_18415, C2R22_18625. Alternatively: ATP + Xanthosine 5'-phosphate + L-Glutamine + H2O <=> AMP + Diphosphate + GMP + L-Glutamate (R01231, EC 6.3.5.2). Catalysed by GMP synthase (glutamine-hydrolysing): C2R22_02190, C2R22_03930, C2R22_16170, C2R22_18415, C2R22_18625.
(3) GMP <=> GDP. Reaction R00332. No gene is listed for this step.
(4) GDP <=> GTP. ATP + GDP <=> ADP + GTP (R00330, EC 2.7.4.6). Catalysed by nucleoside-diphosphate kinase: C2R22_12355.

Further reactions:
  IMP => Inosine. IMP + H2O <=> Inosine + Orthophosphate (R01126, EC 3.1.3.5). Catalysed by 5'/3'-nucleotidase: surE (C2R22_08370).
  AMP => Adenosine. AMP + H2O <=> Adenosine + Orthophosphate (R00183, EC 3.1.3.5). Catalysed by 5'/3'-nucleotidase: surE.
  GMP => Guanosine. GMP + H2O <=> Guanosine + Orthophosphate (R01227, EC 3.1.3.5). Catalysed by 5'/3'-nucleotidase: surE.
  Guanosine <=> Guanine. Guanosine + Orthophosphate <=> Guanine + alpha-D-Ribose 1-phosphate (R02147, EC 2.4.2.15). Catalysed by guanosine phosphorylase: C2R22_16090.
  Adenine <=> AMP. AMP + Diphosphate <=> Adenine + 5-Phospho-alpha-D-ribose 1-diphosphate (R00190, EC 2.4.2.7). Catalysed by adenine phosphoribosyltransferase: C2R22_01385, C2R22_06905, C2R22_12830.
  AMP => Adenine. AMP + Orthophosphate <=> Adenine + D-Ribose 1,5-bisphosphate (R10836, EC 2.4.2.57). Catalysed by AMP phosphorylase: C2R22_06165.
  dGTP => Deoxyguanosine. dGTP + H2O <=> Deoxyguanosine + Triphosphate (R01856, EC 3.1.5.1). Catalysed by dGTPase: C2R22_24025.
  dGMP => Deoxyguanosine. dGMP + H2O <=> Deoxyguanosine + Orthophosphate (R01968, EC 3.1.3.5). Catalysed by 5'/3'-nucleotidase: surE.
  Cytosine => Uracil. Cytosine + H2O <=> Uracil + Ammonia (R00974, EC 3.5.4.1). Catalysed by cytosine/creatinine deaminase: C2R22_03415, C2R22_07945.
  Uracil => UMP. UMP + Diphosphate <=> Uracil + 5-Phospho-alpha-D-ribose 1-diphosphate (R00966, EC 2.4.2.9). Catalysed by uracil phosphoribosyltransferase: upp (C2R22_20255).
  UMP => Uridine. UMP + H2O <=> Uridine + Orthophosphate (R00963, EC 3.1.3.5). Catalysed by 5'/3'-nucleotidase: surE.
  UMP => Uracil. UMP + Orthophosphate <=> Uracil + D-Ribose 1,5-bisphosphate (R10838, EC 2.4.2.57). Catalysed by AMP phosphorylase: C2R22_06165.
  Uridine <=> Uracil. Uridine + Orthophosphate <=> Uracil + alpha-D-Ribose 1-phosphate (R01876, EC 2.4.2.3). Catalysed by uridine phosphorylase: C2R22_09515.
  CMP => Cytidine. CMP + H2O <=> Cytidine + Orthophosphate (R00511, EC 3.1.3.5). Catalysed by 5'/3'-nucleotidase: surE.
  CMP <=> CDP. ATP + CMP <=> ADP + CDP (R00512, EC 2.7.4.25). Catalysed by CMP/dCMP kinase: C2R22_14490.
  CMP => Cytosine. CMP + Orthophosphate <=> Cytosine + D-Ribose 1,5-bisphosphate (R10837, EC 2.4.2.57). Catalysed by AMP phosphorylase: C2R22_06165.
  Cytidine => Uridine. Cytidine + H2O <=> Uridine + Ammonia (R01878, EC 3.5.4.5). Catalysed by cytidine deaminase: cdd (C2R22_09640).
  dUMP => dUDP. ATP + dUMP <=> ADP + dUDP (R02098, EC 2.7.4.9). Catalysed by dTMP kinase: C2R22_17255.
  dUMP => Deoxyuridine. dUMP + H2O <=> Deoxyuridine + Orthophosphate (R02102, EC 3.1.3.5). Catalysed by 5'/3'-nucleotidase: surE.
  Deoxyuridine => dUMP. ATP + Deoxyuridine <=> ADP + dUMP (R02099, EC 2.7.1.21). Catalysed by thymidine kinase: C2R22_11265.
  dCMP => Deoxycytidine. dCMP + H2O <=> Deoxycytidine + Orthophosphate (R01664, EC 3.1.3.5). Catalysed by 5'/3'-nucleotidase: surE.
  dCMP <=> dCDP. ATP + dCMP <=> ADP + dCDP (R01665, EC 2.7.4.25). Catalysed by CMP/dCMP kinase: C2R22_14490.
  Deoxycytidine => Deoxyuridine. Deoxycytidine + H2O <=> Deoxyuridine + Ammonia (R02485, EC 3.5.4.5). Catalysed by cytidine deaminase: cdd.
  dCTP => dUTP. dCTP + H2O <=> dUTP + Ammonia (R02325, EC 3.5.4.13). Catalysed by dCTP deaminase: C2R22_04000.
  dTMP => Thymidine. dTMP + H2O <=> Thymidine + Orthophosphate (R01569, EC 3.1.3.5). Catalysed by 5'/3'-nucleotidase: surE.
  Thymidine => dTMP. ATP + Thymidine <=> ADP + dTMP (R01567, EC 2.7.1.21). Catalysed by thymidine kinase: C2R22_11265.
  Xanthosine 5'-phosphate => Xanthosine. Xanthosine 5'-phosphate + H2O <=> Xanthosine + Orthophosphate (R02719, EC 3.1.3.5). Catalysed by 5'/3'-nucleotidase: surE.
  XTP => Xanthosine 5'-phosphate. XTP + H2O <=> Xanthosine 5'-phosphate + Diphosphate (R02720, EC 3.6.1.66). Catalysed by XTP/dITP diphosphohydrolase: C2R22_17500.
  dIDP <=> dITP. ATP + dIDP <=> ADP + dITP (R03530, EC 2.7.4.6). Catalysed by nucleoside-diphosphate kinase: C2R22_12355.
  dITP => 2'-Deoxyinosine 5'-phosphate. dITP + H2O <=> 2'-Deoxyinosine 5'-phosphate + Diphosphate (R03531, EC 3.6.1.66). Catalysed by XTP/dITP diphosphohydrolase: C2R22_17500.
  2'-Deoxyinosine 5'-phosphate => Deoxyinosine. 2'-Deoxyinosine 5'-phosphate + H2O <=> Deoxyinosine + Orthophosphate (R12958, EC 3.1.3.5). Catalysed by 5'/3'-nucleotidase: surE.
  XTP => XDP. XTP + H2O <=> XDP + Orthophosphate (R12589, EC 3.6.1.73). Catalysed by inosine/xanthosine triphosphatase: C2R22_04780.
  ITP => IDP. ITP + H2O <=> IDP + Orthophosphate (R00719, EC 3.6.1.73). Catalysed by inosine/xanthosine triphosphatase: C2R22_04780.
  IDP <=> ITP. ATP + IDP <=> ADP + ITP (R00722, EC 2.7.4.6). Catalysed by nucleoside-diphosphate kinase: C2R22_12355.
  dAMP <=> dADP. ATP + dAMP <=> ADP + dADP (R01547, EC 2.7.4.3). Catalysed by adenylate kinase: C2R22_14465; adenylate kinase: C2R22_08270.
  dAMP => Deoxyadenosine. dAMP + H2O <=> Deoxyadenosine + Orthophosphate (R02088, EC 3.1.3.5). Catalysed by 5'/3'-nucleotidase: surE.

Modules complete in this genome:
  Adenine ribonucleotide biosynthesis, IMP => ADP,ATP (M00049)
  Pyrimidine ribonucleotide biosynthesis, UMP => UDP/UTP,CDP/CTP (M00052)
